Cardiolipin Biosynthesis CL(10:0/i-14:0/i-15:0/a-17:0) (SMP0181276, PW182968)

Organism: Homo sapiens
Category: Metabolic

Description:
Cardiolipin (CL) is an important component of the inner mitochondrial membrane where it constitutes about 20% of the total lipid composition. It is essential for the optimal function of numerous enzymes that are involved in mitochondrial energy metabolism (Wikipedia). Cardiolipin biosynthesis occurs mainly in the mitochondria, but there also exists an alternative synthesis route for CDP-diacylglycerol that takes place in the endoplasmic reticulum. This second route may supplement this pathway. All membrane-localized enzymes are coloured dark green in the image. First, dihydroxyacetone phosphate (or glycerone phosphate) from glycolysis is used by the cytosolic enzyme glycerol-3-phosphate dehydrogenase [NAD(+)] to synthesize sn-glycerol 3-phosphate. Second, the mitochondrial outer membrane enzyme glycerol-3-phosphate acyltransferase esterifies an acyl-group to the sn-1 position of sn-glycerol 3-phosphate to form 1-acyl-sn-glycerol 3-phosphate (lysophosphatidic acid or LPA). Third, the enzyme 1-acyl-sn-glycerol-3-phosphate acyltransferase converts LPA into phosphatidic acid (PA or 1,2-diacyl-sn-glycerol 3-phosphate) by esterifying an acyl-group to the sn-2 position of the glycerol backbone. PA is then transferred to the inner mitochondrial membrane to continue cardiolipin synthesis. Fourth, magnesium-dependent phosphatidate cytidylyltransferase catalyzes the conversion of PA into CDP-diacylglycerol. Fifth, CDP-diacylglycerol--glycerol-3-phosphate 3-phosphatidyltransferase synthesizes phosphatidylglycerophosphate (PGP). Sixth, phosphatidylglycerophosphatase and protein-tyrosine phosphatase dephosphorylates PGP to form phosphatidylglycerol (PG). Last, cardiolipin synthase catalyzes the synthesis of cardiolipin by transferring a phosphatidyl group from a second CDP-diacylglycerol to PG. It requires a divalent metal cation cofactor.

Proteins:
Glycerol-3-phosphate dehydrogenase [NAD(+)], cytoplasmic (GPD1, P21695); 1-Acyl-sn-glycerol-3-phosphate acyltransferase epsilon (AGPAT5, Q9NUQ2); Phosphatidate cytidylyltransferase 2 (CDS2, O95674); CDP-diacylglycerol--glycerol-3-phosphate 3-phosphatidyltransferase, mitochondrial (PGS1, Q32NB8); Phosphatidylglycerophosphatase and protein-tyrosine phosphatase 1 (PTPMT1, Q8WUK0); Cardiolipin synthase (CRLS1, Q9UJA2); Glycerol-3-phosphate acyltransferase

Genes in the diagram:
GPAM

Metabolites:
CDP-DG(i-15:0/a-17:0); Coenzyme A; Cytidine monophosphate; Cytidine triphosphate; Decanoyl-CoA; Dihydroxyacetone phosphate; Glycerol 3-phosphate; Hydrogen Ion; Isotetradecanoyl-CoA; LysoPA(10:0/0:0); NAD; NADH; PA(10:0/i-14:0); PG(16:0/16:0); Phosphate; Pyrophosphate; Water

Reactions among these elements:
1. Dihydroxyacetone phosphate + NADH => Glycerol 3-phosphate + NAD; catalyst: Glycerol-3-phosphate dehydrogenase [NAD(+)], cytoplasmic (GPD1)
2. Decanoyl-CoA + Glycerol 3-phosphate => Coenzyme A + LysoPA(10:0/0:0); catalyst: Glycerol-3-phosphate acyltransferase (GPAM), glycerol-3-phosphate acyltransferase
3. LysoPA(10:0/0:0) + Isotetradecanoyl-CoA => Coenzyme A + PA(10:0/i-14:0); catalyst: 1-Acyl-sn-glycerol-3-phosphate acyltransferase epsilon

References:
PMID 16678169, PMID 21173190, PMID 22409430, PMID 18238778, PMID 16460752, PMID 24549054, PMID 7772607, PMID 14702039, PMID 17974005